One subsystem of ModelinRefCondition_fprica (SystemsBioinformatics/cbmpy), a genome-scale metabolic model of an organism or community that the file does not name: 22 reactions.
The model file names no subsystems; reactions are grouped by the subsystem or pathway that their identifiers have in BiGG, VMH, KEGG or MetaCyc, so a group may be only a fragment of its pathway.

reaction | equation | compartment | EC | gene rule | PMID
Glucokinase | ATP + D-Glucose -> ADP + H+ + D-Glucose 6-phosphate | cytosol | - | - | -
enolase | D-Glycerate 2-phosphate <-> H2O + Phosphoenolpyruvate | cytosol | 4.2.1.11 | - | -
pyruvate kinase | ADP + H+ + Phosphoenolpyruvate -> ATP + Pyruvate | cytosol | 2.7.1.40 | - | -
pyruvate dehydrogenase | Nicotinamide adenine dinucleotide + Coenzyme A + Pyruvate -> Nicotinamide adenine dinucleotide - reduced + CO2 + Acetyl-CoA | cytosol | 1.2.1, 1.2.1.51, 1.2.4.1 | - | -
phosphoenolpyruvate synthase | ATP + H2O + Pyruvate -> 2 H+ + Phosphate + AMP + Phosphoenolpyruvate | cytosol | 2.7.9.2 | - | -
Pyruvate-ferredoxin oxidoreductase | Coenzyme A + Pyruvate + 2 Oxidized ferredoxin -> H+ + CO2 + Acetyl-CoA + 2 Reduced ferredoxin | cytosol | 1.2.7.1, 1.2.7.11 | - | -
phosphoglycerate mutase | D-Glycerate 2-phosphate <-> 3-Phospho-D-glycerate | cytosol | 5.4.2.1, 5.4.2.11, 5.4.2.12 | - | -
phosphoglycerate kinase | ATP + 3-Phospho-D-glycerate <-> ADP + 3-Phospho-D-glyceroyl phosphate | cytosol | 2.7.2.3 | - | -
glyceraldehyde-3-phosphate dehydrogenase (NAD(P)+) (phosphorylating) | H+ + Nicotinamide adenine dinucleotide phosphate - reduced + 3-Phospho-D-glyceroyl phosphate -> Nicotinamide adenine dinucleotide phosphate + Phosphate + Glyceraldehyde 3-phosphate | cytosol | 1.2.1.13, 1.2.1.59 | - | -
triose-phosphate isomerase | Dihydroxyacetone phosphate <-> Glyceraldehyde 3-phosphate | cytosol | 5.3.1.1 | - | -
fructose-bisphosphate aldolase | D-Fructose 1,6-bisphosphate <-> Glyceraldehyde 3-phosphate + Dihydroxyacetone phosphate | cytosol | 4.1.2.13 | - | -
Diphosphoglyceromutase | 3-Phospho-D-glyceroyl phosphate <-> H+ + 2,3-Disphospho-D-glycerate | cytosol | 5.4.2.4 | - | -
hexokinase (D-glucose_ATP) | ATP + D-Glucose -> ADP + D-Glucose 6-phosphate + H+ | cytosol | 2.7.1.1, 2.7.1.2 | - | -
Glucose-6-phosphate isomerase | D-Glucose 6-phosphate <-> D-Fructose 6-phosphate | cytosol | 5.3.1.9 | - | -
Phosphofructokinase | ATP + D-Fructose 6-phosphate -> ADP + H+ + D-Fructose 1,6-bisphosphate | cytosol | 2.7.1.11 | - | -
fructose-bisphosphatase | H2O + D-Fructose 1,6-bisphosphate -> Phosphate + D-Fructose 6-phosphate | cytosol | 3.1.3.11 | - | -
alcohol dehydrogenase (ethanol, NADP) | Nicotinamide adenine dinucleotide phosphate + Ethanol <-> H+ + Nicotinamide adenine dinucleotide phosphate - reduced + Acetaldehyde | cytosol | 1.1.1.1, 1.1.1.184, 1.1.1.2 | - | -
glycogen phosphorylase | Phosphate + Glycogen -> D-Glucose 1-phosphate | cytosol | - | - | -
glucose-1-phosphate adenylyltransferase | ATP + H+ + D-Glucose 1-phosphate -> Diphosphate + ADPglucose | cytosol | 2.7.7.27 | - | -
glycogen synthase (ADPGlc) | ADPglucose -> ADP + H+ + Glycogen | cytosol | 2.4.1.21 | - | -
1,4-alpha-glucan branching enzyme (glycogen -> bglycogen) | Glycogen -> branching glycogen | cytosol | 2.4.1.18 | - | -
glycogen phosphorylase | Phosphate + branching glycogen -> D-Glucose 1-phosphate | cytosol | 2.4.1.1 | - | -

Subsystem: Glycolysis / Gluconeogenesis